Arginine and proline metabolism - Sphingorhabdus sp. M41
KEGG pathway sphg00330
Organism: Sphingorhabdus sp. M41 (Prokaryotes > Bacteria > Alphaproteobacteria > Sphingorhabdus)
Projected from a reference pathway through KEGG orthologs, so not all of it need apply to this organism.
Class: Metabolism > Amino acid metabolism

Proline biosynthesis, glutamate => proline (module M00015, complete in this genome)
1. L-Glutamate => L-Glutamyl 5-phosphate. ATP + L-Glutamate <=> ADP + L-Glutamyl 5-phosphate (R00239, EC 2.7.2.11). Catalysed by glutamate 5-kinase: AZE99_02560, AZE99_03170.
2. L-Glutamyl 5-phosphate => L-Glutamate 5-semialdehyde. L-Glutamate 5-semialdehyde + Orthophosphate + NADP+ <=> L-Glutamyl 5-phosphate + NADPH + H+ (R03313, EC 1.2.1.41). Catalysed by glutamate-5-semialdehyde dehydrogenase: proA (AZE99_14985).
3. L-Glutamate 5-semialdehyde <=> (S)-1-Pyrroline-5-carboxylate. L-Glutamate 5-semialdehyde <=> (S)-1-Pyrroline-5-carboxylate + H2O (R03314). Non-enzymatic.
4. (S)-1-Pyrroline-5-carboxylate <=> L-Proline. L-Proline + NADP+ <=> (S)-1-Pyrroline-5-carboxylate + NADPH + H+ (R01251, EC 1.5.1.2). Catalysed by pyrroline-5-carboxylate reductase: AZE99_03165.

Proline degradation, proline => glutamate (module M00970, complete in this genome)
1. L-Proline => (S)-1-Pyrroline-5-carboxylate. L-Proline + Quinone <=> (S)-1-Pyrroline-5-carboxylate + Hydroquinone (R01253, EC 1.5.5.2). Catalysed by RHH-type transcriptional regulator, proline utilization regulon repressor / proline dehydrogenase / delta 1-pyrroline-5-carboxylate dehydrogenase: AZE99_05060.
2. (S)-1-Pyrroline-5-carboxylate <=> L-Glutamate 5-semialdehyde. L-Glutamate 5-semialdehyde <=> (S)-1-Pyrroline-5-carboxylate + H2O (R03314). Non-enzymatic.
3. L-Glutamate 5-semialdehyde => L-Glutamate. L-Glutamate 5-semialdehyde + NADP+ + H2O <=> L-Glutamate + NADPH + H+ (R13148, EC 1.2.1.88). Catalysed by RHH-type transcriptional regulator, proline utilization regulon repressor / proline dehydrogenase / delta 1-pyrroline-5-carboxylate dehydrogenase: AZE99_05060.

Arginine succinyltransferase pathway, arginine => glutamate (module M00879, partly present)
1. L-Arginine => N2-Succinyl-L-arginine. Succinyl-CoA + L-Arginine <=> CoA + N2-Succinyl-L-arginine (R00832, EC 2.3.1.109). Catalysed by arginine N-succinyltransferase: AZE99_04970.
2. N2-Succinyl-L-arginine => N2-Succinyl-L-ornithine. N2-Succinyl-L-arginine + 2 H2O <=> N2-Succinyl-L-ornithine + CO2 + 2 Ammonia (R04189, EC 3.5.3.23). Catalysed by succinylarginine dihydrolase: AZE99_04965.
3. N2-Succinyl-L-ornithine => N-Succinyl-L-glutamate 5-semialdehyde. Reaction R04217. No gene is listed for this step.
4. N-Succinyl-L-glutamate 5-semialdehyde => N-Succinyl-L-glutamate. N-Succinyl-L-glutamate 5-semialdehyde + NAD+ + H2O <=> N-Succinyl-L-glutamate + NADH + H+ (R05049, EC 1.2.1.71). Catalysed by succinylglutamic semialdehyde dehydrogenase: astD (AZE99_08635).
5. N-Succinyl-L-glutamate => L-Glutamate. Reaction R00411. No gene is listed for this step.

Further reactions
* N4-Acetylaminobutanal => 4-Acetamidobutanoate. N4-Acetylaminobutanal + NAD+ + H2O <=> 4-Acetamidobutanoate + NADH + H+ (R05050, EC 1.2.1.3). Catalysed by aldehyde dehydrogenase (NAD+): AZE99_02450, AZE99_00710, AZE99_00795, AZE99_14660, AZE99_04640.
* (S)-1-Pyrroline-5-carboxylate <=> L-Proline. L-Proline + NAD+ <=> (S)-1-Pyrroline-5-carboxylate + NADH + H+ (R01248, EC 1.5.1.2). Catalysed by pyrroline-5-carboxylate reductase: AZE99_03165.
* L-Ornithine => Putrescine. L-Ornithine <=> Putrescine + CO2 (R00670, EC 4.1.1.17). Catalysed by ornithine decarboxylase: AZE99_07615.
* Agmatine => N-Carbamoylputrescine. Agmatine + H2O <=> N-Carbamoylputrescine + Ammonia (R01416, EC 3.5.3.12). Catalysed by agmatine deiminase: AZE99_05470.
* N-Carbamoylputrescine => Putrescine. N-Carbamoylputrescine + H2O <=> Putrescine + CO2 + Ammonia (R01152, EC 3.5.1.53). Catalysed by N-carbamoylputrescine amidase: AZE99_05485.
* 4-Aminobutyraldehyde => 4-Aminobutanoate. 4-Aminobutyraldehyde + NADP+ + H2O <=> 4-Aminobutanoate + NADPH + H+ (R01986, EC 1.2.1.3). Catalysed by aldehyde dehydrogenase (NAD+): AZE99_02450, AZE99_00710, AZE99_00795, AZE99_14660, AZE99_04640.
* 4-Aminobutyraldehyde => 4-Aminobutanoate. 4-Aminobutyraldehyde + NAD+ + H2O <=> 4-Aminobutanoate + NADH + H+ (R02549, EC 1.2.1.3). Catalysed by aldehyde dehydrogenase (NAD+): AZE99_02450, AZE99_00710, AZE99_00795, AZE99_14660, AZE99_04640.
* Carboxyspermidine => Spermidine. Carboxyspermidine <=> Spermidine + CO2 (R09081, EC 4.1.1.96). Catalysed by carboxynorspermidine decarboxylase: AZE99_07620.
* N-Methylhydantoin <=> N-Carbamoylsarcosine. ATP + N-Methylhydantoin + 2 H2O <=> ADP + Orthophosphate + N-Carbamoylsarcosine (R03187, EC 3.5.2.14). Catalysed by N-methylhydantoinase A: AZE99_12525, AZE99_15675; N-methylhydantoinase B: AZE99_12520, AZE99_15680.
* L-Glutamate 5-semialdehyde => L-Glutamate. L-Glutamate 5-semialdehyde + NAD+ + H2O <=> L-Glutamate + NADH + H+ (R00245, EC 1.2.1.88). Catalysed by RHH-type transcriptional regulator, proline utilization regulon repressor / proline dehydrogenase / delta 1-pyrroline-5-carboxylate dehydrogenase: AZE99_05060.
* (S)-1-Pyrroline-5-carboxylate => L-Glutamate. (S)-1-Pyrroline-5-carboxylate + NAD+ + 2 H2O <=> L-Glutamate + NADH + H+ (R00707, EC 1.2.1.88). Catalysed by RHH-type transcriptional regulator, proline utilization regulon repressor / proline dehydrogenase / delta 1-pyrroline-5-carboxylate dehydrogenase: AZE99_05060.
* L-Proline => Hydroxyproline. L-Proline + 2-Oxoglutarate + Oxygen <=> Hydroxyproline + Succinate + CO2 (R01252, EC 1.14.11.2). Catalysed by prolyl 4-hydroxylase: AZE99_05345, AZE99_14735.
* L-1-Pyrroline-3-hydroxy-5-carboxylate => Hydroxyproline. Hydroxyproline + NAD+ <=> L-1-Pyrroline-3-hydroxy-5-carboxylate + NADH + H+ (R03291, EC 1.5.1.2). Catalysed by pyrroline-5-carboxylate reductase: AZE99_03165.
* L-1-Pyrroline-3-hydroxy-5-carboxylate => Hydroxyproline. Hydroxyproline + NADP+ <=> L-1-Pyrroline-3-hydroxy-5-carboxylate + NADPH + H+ (R03293, EC 1.5.1.2). Catalysed by pyrroline-5-carboxylate reductase: AZE99_03165.
* L-4-Hydroxyglutamate semialdehyde => L-erythro-4-Hydroxyglutamate. L-erythro-4-Hydroxyglutamate + NADH + H+ <=> L-4-Hydroxyglutamate semialdehyde + NAD+ + H2O (R05051, EC 1.2.1.88). Catalysed by RHH-type transcriptional regulator, proline utilization regulon repressor / proline dehydrogenase / delta 1-pyrroline-5-carboxylate dehydrogenase: AZE99_05060.
* L-erythro-4-Hydroxyglutamate => (4R)-4-Hydroxy-2-oxoglutarate. L-erythro-4-Hydroxyglutamate + 2-Oxoglutarate <=> (4R)-4-Hydroxy-2-oxoglutarate + L-Glutamate (R05052, EC 2.6.1.1). Catalysed by aspartate aminotransferase: AZE99_12130.
* L-erythro-4-Hydroxyglutamate => (4R)-4-Hydroxy-2-oxoglutarate. D-Aspartate + (4R)-4-Hydroxy-2-oxoglutarate <=> Oxaloacetate + L-erythro-4-Hydroxyglutamate (R05053, EC 2.6.1.21). Catalysed by D-alanine transaminase: AZE99_04885.
* L-1-Pyrroline-3-hydroxy-5-carboxylate => L-erythro-4-Hydroxyglutamate. L-1-Pyrroline-3-hydroxy-5-carboxylate + NAD+ + 2 H2O <=> L-erythro-4-Hydroxyglutamate + NADH + H+ (R04444, EC 1.2.1.88). Catalysed by RHH-type transcriptional regulator, proline utilization regulon repressor / proline dehydrogenase / delta 1-pyrroline-5-carboxylate dehydrogenase: AZE99_05060.
* L-1-Pyrroline-3-hydroxy-5-carboxylate => L-erythro-4-Hydroxyglutamate. L-1-Pyrroline-3-hydroxy-5-carboxylate + NADP+ + 2 H2O <=> L-erythro-4-Hydroxyglutamate + NADPH + H+ (R04445, EC 1.2.1.88). Catalysed by RHH-type transcriptional regulator, proline utilization regulon repressor / proline dehydrogenase / delta 1-pyrroline-5-carboxylate dehydrogenase: AZE99_05060.
* Carboxynorspermidine => Norspermidine. Carboxynorspermidine <=> Norspermidine + CO2 (R09082, EC 4.1.1.96). Catalysed by carboxynorspermidine decarboxylase: AZE99_07620.

Modules complete in this genome
* Proline biosynthesis, glutamate => proline (M00015)
* Proline degradation, proline => glutamate (M00970)
